Gut microbiome atlas model msp_0084: Sulfur metabolism
Organism: Prevotella sp. RUG457 & sp. RUG782 & sp. CAG:386 (metagenomic species pangenome msp_0084)
5 reactions.
The model file names no subsystems; reactions are grouped by the subsystem or pathway that their identifiers have in BiGG, VMH, KEGG or MetaCyc, so a group may be only a fragment of its pathway.

- H2O + 3-phosphoadenylylsulfate → Phosphate + H+ + APS in the cytosol. 3'-Phospho-5'-adenylyl sulfate 3'(2')-phosphohydrolase (EC 3.1.3.7), no gene assigned.
- H2O + O2 + S → H+ + Sulfite in the cytosol. Sulfur:oxygen oxidoreductase (EC 1.13.11.18), no gene assigned.
- 3 NADPH + 4 H+ + Sulfite → 3 H2O + 3 NADP + H2S in the cytosol. hydrogen-sulfide:NADP+ oxidoreductase (EC 1.8.1.2, 1.8.2.2), no gene assigned.
- Sulfite + Thiocyanate → HCN + H2S2O3 in the cytosol. thiosulfate:cyanide sulfurtranserase (EC 2.8.1.1), no gene assigned.
- 3-phosphoadenylylsulfate + trdrd → Adenosine 3-5-bisphosphate + Sulfite + trdox in the cytosol. adenosine 3',5'-bisphosphate,sulfite:oxidized-thioredoxin oxidoreductase (EC 1.8.4.8), no gene assigned.